One subsystem of AUG15_reduced_model_CF_ZeLa_P4_Bio144 (LewisLabUCSD/iCHO3K), a genome-scale metabolic model of an organism or community that the file does not name: 21 reactions and 32 genes.

reaction | equation | compartment | EC | gene rule | PMID
hydroxyacylglutathione hydrolase, mitochondrial | h2o + (r)-s-lactoylglutathionate(1-) -> proton + reduced glutathione + (r)-lactate | mitochondrion | 3.1.2.6 | Hagh | -
lactaldehyde dehydrogenase, mitochondrial | h2o + nicotinamide adenine dinucleotide + (s)-lactaldehyde -> 2 proton + nicotinamide adenine dinucleotide - reduced + (s)-lactate | mitochondrion | - | Aldh6a1 or Aldh5a1 or Aldh4a1 or Aldh18a1 or Aldh2 or Aldh1b1 | -
malic enzyme (NADP) | nicotinamide adenine dinucleotide phosphate + (s)-malate(2-) -> co2 + nicotinamide adenine dinucleotide phosphate - reduced + pyruvate | cytosol | 1.1.1.40 | Me1 | -
methyglyoxylate synthase 2 (from g3p) | glyceraldehyde 3-phosphate -> phosphate + methylglyoxal | cytosol | - | - | -
aldose reductase (methylglyoxal) | proton + nicotinamide adenine dinucleotide phosphate - reduced + methylglyoxal -> nicotinamide adenine dinucleotide phosphate + acetol cytosol | cytosol | 1.1.1, 1.1.1.- | LOC100751755 or Akr1b1 or Akr1a1 | -
aldose reductase (acetol) | proton + nicotinamide adenine dinucleotide phosphate - reduced + acetol cytosol -> nicotinamide adenine dinucleotide phosphate + (s)-propane-1,2-diol | cytosol | - | LOC100751755 or Akr1b1 or Akr1a1 | -
alcohol dehydrogenase (L-1,2-propanediol) | nicotinamide adenine dinucleotide + (s)-propane-1,2-diol -> proton + nicotinamide adenine dinucleotide - reduced + (s)-lactaldehyde | cytosol | - | LOC100767633 or LOC100756617 or LOC100760081 or LOC100767061 or Adh7 or Adh5 or Adhfe1 or LOC100773005 | -
alcohol dehydrogenase (L-lactaldehyde) | nicotinamide adenine dinucleotide + (s)-lactaldehyde -> proton + nicotinamide adenine dinucleotide - reduced + methylglyoxal | cytosol | 1.1.1.21, 1.1.1.6, 1.1.1.78 | LOC100767633 or LOC100756617 or LOC100760081 or LOC100767061 or Adh7 or Adh5 or Adhfe1 or LOC100773005 | -
Glyoxylate Reductase (NADP+) | proton + nicotinamide adenine dinucleotide phosphate - reduced + methylglyoxal -> nicotinamide adenine dinucleotide phosphate + (r)-lactaldehyde | cytosol | - | Grhpr | -
alcohol dehydrogenase (D-lactaldehyde) | nicotinamide adenine dinucleotide + (r)-lactaldehyde -> proton + nicotinamide adenine dinucleotide - reduced + methylglyoxal | cytosol | - | LOC100767633 or LOC100756617 or LOC100760081 or LOC100767061 or Adh7 or Adh5 or Adhfe1 or LOC100773005 | -
D-lactaldehyde dehydrogenase | nicotinamide adenine dinucleotide phosphate + (r)-lactaldehyde <-> proton + nicotinamide adenine dinucleotide phosphate - reduced + methylglyoxal | cytosol | - | Grhpr | -
D-Lactaldehyde:NAD+ 1-oxidoreductase | proton + nicotinamide adenine dinucleotide - reduced + methylglyoxal -> nicotinamide adenine dinucleotide + (r)-lactaldehyde | cytosol | 1.1.1.78, 1.1.1.79 | Akr1b1 | -
D-Lactaldehyde:NAD+ oxidoreductase (glutathione-formylating) | nicotinamide adenine dinucleotide + reduced glutathione + (r)-lactaldehyde <-> proton + nicotinamide adenine dinucleotide - reduced + (r)-s-lactoylglutathionate(1-) | cytosol | - | Adh5 | -
hydroxyacylglutathione hydrolase | h2o + (r)-s-lactoylglutathionate(1-) -> proton + reduced glutathione + (r)-lactate | cytosol | 3.1.2.6 | Hagh | -
lactaldehyde dehydrogenase | h2o + nicotinamide adenine dinucleotide + (r)-lactaldehyde -> 2 proton + nicotinamide adenine dinucleotide - reduced + (r)-lactate | cytosol | 1.2.1.23, 1.2.1.3 | LOC100756470 or Aldh1a3 or LOC100755596 or LOC100757658 or LOC100757371 or Aldh7a1 or Aldh9a1 or Aldh3b2 or Aldh1a2 | -
Propane-1,2-diol:NAD+ 1-oxidoreductase | proton + nicotinamide adenine dinucleotide - reduced + (r)-lactaldehyde -> nicotinamide adenine dinucleotide + (r)-propane-1,2-diol | cytosol | - | Akr1b1 | -
alcohol dehydrogenase (D-1,2-propanediol) | nicotinamide adenine dinucleotide + (r)-propane-1,2-diol -> proton + nicotinamide adenine dinucleotide - reduced + (r)-lactaldehyde | cytosol | 1.1.1.77 | LOC100767633 or LOC100756617 or LOC100760081 or LOC100767061 or Adh7 or Adh5 or Adhfe1 or LOC100773005 | -
Propane-1,2-diol:NADP+ 1-oxidoreductase | proton + nicotinamide adenine dinucleotide phosphate - reduced + (r)-lactaldehyde -> nicotinamide adenine dinucleotide phosphate + (r)-propane-1,2-diol | cytosol | 1.1.1 | Akr1a1 or LOC100757262 or Akr1b8 or Akr1b1 | -
Propane-1, 2-Diol:NAD+ 1-Oxidoreductase | proton + nicotinamide adenine dinucleotide phosphate - reduced + (s)-lactaldehyde -> nicotinamide adenine dinucleotide phosphate + (r)-propane-1,2-diol | cytosol | - | Akr1b1 or Akr1b8 | -
lactaldehyde dehydrogenase | h2o + nicotinamide adenine dinucleotide + (s)-lactaldehyde -> 2 proton + nicotinamide adenine dinucleotide - reduced + (s)-lactate | cytosol | 1.2.1.22 | LOC100756470 or Aldh1a3 or LOC100755596 or LOC100757658 or LOC100757371 or Aldh7a1 or Aldh9a1 or Aldh3b2 or Aldh1a2 | -
pyruvate carboxylase | pyruvate + atp c10h12n5o13p3 + bicarbonate -> proton + oxaloacetate + adp c10h12n5o10p2 + phosphate | mitochondrion | 6.4.1.1 | Pc | -

Subsystem: PYRUVATE METABOLISM